C4 photosynthetic carbon assimilation cycle, PEPCK type in Brevundimonas naejangsanensis
Subsystem of Brevundimonas-naejangsanensis (paromita98/RECONSTRUCTION-OF-GENOME-SCALE-METABOLIC-MODEL), a genome-scale metabolic model of Brevundimonas naejangsanensis. It holds 12 reactions and 6 genes.

1. carbonate hydro-lyase (carbon-dioxide-forming) (rxn00102_c0), EC 4.2.1.1
   H+ + H2CO3 ⇌ H2O + CO2  (cytosol)
   Genes: NZ_CP032707_1_2889975_2888692 and NZ_CP032707_1_2895007_2894015 and NZ_CP032707_1_2900557_2899391
   KEGG R00132, R10092; MetaNetX MNXR100482

2. L-Alanine:2-oxoglutarate aminotransferase (rxn00191_c0), EC 2.6.1.2
   2-Oxoglutarate + L-Alanine ⇌ Pyruvate + L-Glutamate  (cytosol)
   KEGG R00258; MetaNetX MNXR95698

3. ATP:pyruvate,phosphate phosphotransferase (rxn00151_c0), EC 2.7.9.1
   Phosphate + Pyruvate + ATP → PPi + 2 H+ + AMP + Phosphoenolpyruvate  (cytosol)
   Genes: NZ_CP032707_1_402463_399854
   KEGG R00206; MetaNetX MNXR103107

4. phosphate:oxaloacetate carboxy-lyase (adding phosphate;phosphoenolpyruvate-forming) (rxn00251_c0), EC 4.1.1.31
   H2O + CO2 + Phosphoenolpyruvate → Phosphate + H+ + Oxaloacetate  (cytosol)
   Genes: NZ_CP032707_1_1219107_1216435
   KEGG R00345; MetaNetX MNXR103096

5. oxaloacetate carboxy-lyase (pyruvate-forming) (rxn00162_c0), EC 1.1.1.38
   H+ + Oxaloacetate → CO2 + Pyruvate  (cytosol)
   KEGG R00217; MetaNetX MNXR102097

6. L-Aspartate:2-oxoglutarate aminotransferase (rxn00260_c0), EC 2.6.1.1
   2-Oxoglutarate + L-Aspartate ⇌ Oxaloacetate + L-Glutamate  (cytosol)
   Genes: NZ_CP032707_1_2413705_2412515
   KEGG R00355; MetaNetX MNXR96079

7. L-Phenylalanine:2-oxoglutarate aminotransferase (rxn00493_c0), EC 2.6.1.1, 2.6.1.57, 2.6.1.27
   2-Oxoglutarate + L-Phenylalanine ⇌ L-Glutamate + Phenylpyruvate  (cytosol)
   Genes: NZ_CP032707_1_2413705_2412515
   MetaNetX MNXR102631

8. L-Tyrosine:2-oxoglutarate aminotransferase (rxn00527_c0), EC 2.6.1.1
   2-Oxoglutarate + L-Tyrosine ⇌ L-Glutamate + p-hydroxyphenylpyruvate  (cytosol)
   Genes: NZ_CP032707_1_2413705_2412515
   KEGG R00734; MetaNetX MNXR105000

9. L-Cysteine:2-oxoglutarate aminotransferase (rxn00647_c0), EC 2.6.1.1
   2-Oxoglutarate + L-Cysteine ⇌ L-Glutamate + Mercaptopyruvate  (cytosol)
   Genes: NZ_CP032707_1_2413705_2412515
   KEGG R00895, R00896; MetaNetX MNXR96990

10. L-Cysteate:2-oxoglutarate aminotransferase (rxn01757_c0), EC 2.6.1.1
   2-Oxoglutarate + L-Cysteate ⇌ L-Glutamate + 3-Sulfopyruvate  (cytosol)
   Genes: NZ_CP032707_1_2413705_2412515
   KEGG R02433; MetaNetX MNXR95161

11. 3-Sulfino-L-alanine:2-oxoglutarate aminotransferase (rxn01906_c0), EC 2.6.1.1
   2-Oxoglutarate + 3-Sulfinoalanine ⇌ L-Glutamate + 3-Sulfinopyruvate  (cytosol)
   Genes: NZ_CP032707_1_2413705_2412515
   KEGG R02619; MetaNetX MNXR107620

12. L-erythro-4-Hydroxyglutamate:2-oxoglutarate aminotransferase (rxn15507_c0), EC 2.6.1.1
   2-Oxoglutarate + (2S,4R)-2-amino-4-hydroxypentanedioate ⇌ L-Glutamate + (2R)-2-hydroxy-4-oxopentanedioate  (cytosol)
   Genes: NZ_CP032707_1_2413705_2412515